Cell wall biosynthesis in Streptococcus agalactiae MRI Z1 211
Subsystem of AGORA2 Streptococcus agalactiae MRI Z1 211, a genome-scale metabolic model of Streptococcus agalactiae MRI Z1 211, version 2.01. It holds 60 reactions and 33 genes.

- CMP + 2 H+ + Plasmenylethanolamine ⇌ 1-Alkenyl-2-acylglycerol + CDP-ethanolamine(1-) in the cytosol. R07384, encoded by SAG0159_RS115220 or mraY.
- N-Acetyl-beta-D-mannosaminyl-1,4-N-acetyl-D- glucosaminyldiphosphoundecaprenol + 45 CDPglycerol ⇌ 45 CMP + 45 H+ + Prenol-45n teichoic acid in the cytosol. CDP-glycerol polyglycerophosphate glycerophosphotransferase, no gene assigned.
- 45 D-alanine + 45 ATP + Prenol-45n teichoic acid → 45 AMP + 45 H2O + 45 Diphosphate + Prenol-45n teichoic acid-alanine substituted in the cytosol. D-alanine-polyphosphoribitol ligase, encoded by SAG0159_RS113695 and SAG0159_RS113700 and (SAG0159_RS113690 or dltC) and SAG0159_RS113685.
- Peptidoglycan polymer (n-1 subunits) + Prenol-45n teichoic acid-alanine substituted ⇌ glycerol teichoic acid (n=45), linked, D-ala substituted + Undecaprenyl phosphate in the cytosol. Teichoic acid D-alanine substituted export, no gene assigned.
- UDP-N-acetyl-alpha-D-glucosamine(2-) + Undecaprenyl phosphate → UMP + Undecaprenyl diphospho N-acetyl-glucosamine in the cytosol. UDP-N-acetylglucosamine:undecaprenylphosphate N-acetylglucosamine -1-phosphate transferase (EC 2.7.8.33), encoded by SAG0159_RS114120.
- H2O + 30 UDP-N-acetyl-D-galactosamine(2-) + 30 UDPglucose ⇌ minor teichoic acid (acetylgalactosamine glucose phosphate, n=30) + 30 UDP + 30 UMP in the cytosol. Minor teichoic acid synthesis (n=30), no gene assigned.
- UDP-N-acetylmuramoyl-L-alanyl-gamma-D-glutamyl-L-lysyl-D-alanyl-D-alanine + Undecaprenyl phosphate → Undecaprenyl-diphospho-N-acetylmuramoyl-L-alanyl-gamma-D-glutamyl-L-lysyl-D-alanyl-D-alanine + UMP in the cytosol. phospho-N-acetylmuramoyl-pentapeptide-transferase (gamma-glutamate) (EC 2.7.8.13), encoded by SAG0159_RS115220 or mraY.
- Undecaprenyl-diphospho-N-acetylmuramoyl-L-alanyl-gamma-D-glutamyl-L-lysyl-D-alanyl-D-alanine + UDP-N-acetyl-alpha-D-glucosamine(2-) → H+ + Undecaprenyl-diphospho-N-acetylmuramoyl-(N-acetylglucosamine)-L-alanyl-gamma-D-glutamyl-L-lysyl-D-alanyl-D-alanine + UDP in the cytosol. UDP-N-acetylglucosamine-N-acetylmuramyl-(pentapeptide)pyrophosphoryl-undecaprenol N-acetylglucosamine transferase (EC 2.4.1.227), encoded by SAG0159_RS118875 or QOR44_RS02635.
- ATP + Ammonium + Undecaprenyl-diphospho-N-acetylmuramoyl-(N-acetylglucosamine)-L-alanyl-gamma-D-glutamyl-L-lysyl-D-alanyl-D-alanine → ADP + H+ + phosphate + Undecaprenyl-diphospho-N-acetylmuramoyl-(N-acetylglucosamine)-L-alanyl-D-isoglutaminyl-L-lysyl-D-alanyl-D-alanine in the cytosol. glutamine synthetase (uaaGgla) (EC 6.3.1.2), encoded by SAG0159_RS113565.
- Undecaprenyl phosphate + UDP-N-acetylmuramoyl-L-alanyl-D-glutamyl-meso-2,6-diaminopimeloyl-D-alanyl-D-alanine → Undecaprenyl-diphospho-N-acetylmuramoyl-L-alanyl-D-glutamyl-meso-2,6-diaminopimeloyl-D-alanyl-D-alanine + UMP in the cytosol. phospho-N-acetylmuramoyl-pentapeptide-transferase (meso-2,6-diaminopimelate) (EC 2.7.8.13), encoded by mraY or SAG0159_RS115220.
- UDP-N-acetyl-alpha-D-glucosamine(2-) + Undecaprenyl-diphospho-N-acetylmuramoyl-L-alanyl-D-glutamyl-meso-2,6-diaminopimeloyl-D-alanyl-D-alanine → H+ + Undecaprenyl-diphospho-N-acetylmuramoyl-(N-acetylglucosamine)-L-ala-D-glu-meso-2,6-diaminopimeloyl-D-ala-D-ala + UDP in the cytosol. UDP-N-acetylglucosamine-N-acetylmuramyl-(pentapeptide)pyrophosphoryl-undecaprenol N-acetylglucosamine transferase (EC 2.4.1.227), encoded by QOR44_RS02635 or SAG0159_RS118875.
- ATP + Ammonium + Undecaprenyl-diphospho-N-acetylmuramoyl-(N-acetylglucosamine)-L-ala-D-glu-meso-2,6-diaminopimeloyl-D-ala-D-ala → ADP + H+ + phosphate + Undecaprenyl-diphospho-N-acetylmuramoyl-(N-acetylglucosamine)-L-alanyl-D-glutaminyl-meso-2,6-diaminopimeloyl-D-alanyl-D-alanine in the cytosol. glutamine synthetase (uaagmda) (EC 6.3.1.2), encoded by SAG0159_RS113565.
- Peptidoglycan polymer (n-1 subunits) + H+ + Undecaprenyl-diphospho-N-acetylmuramoyl-(N-acetylglucosamine)-L-ala-D-glu-meso-2,6-diaminopimeloyl-D-ala-D-ala → Peptidoglycan polymer (n subunits) + CO2 + Undecaprenyl diphosphate in the cytosol. Peptidoglycan subunit synthesis, encoded by SAG0159_RS115270 or SAG0159_RS116435 or SAG0159_RS114225.
- H2O + Undecaprenyl diphosphate → H+ + phosphate + Undecaprenyl phosphate in the cytosol. undecaprenyl-diphosphatase (EC 3.6.1.27), encoded by SAG0159_RS114110 or WP_000905327.1.
- Peptidoglycan polymer (n-1 subunits) + Prenol-45n teichoic acid-glucose substituted ⇌ glycerol teichoic acid (n=45), linked, glucose substituted + Undecaprenyl phosphate in the cytosol. Teichoic acid glucose substituted export, no gene assigned.
- Peptidoglycan polymer (n-1 subunits) + Prenol-45n teichoic acid ⇌ glycerol teichoic acid (n=45), linked, unsubstituted + Undecaprenyl phosphate in the cytosol. Teichoic acid unsubstituted export, no gene assigned.
- Prenol-45n teichoic acid + 45 UDPglucose ⇌ 45 H+ + Prenol-45n teichoic acid-glucose substituted + 45 UDP in the cytosol. Polyglycerol-phosphate alpha-glucosyltransferase, no gene assigned.
- Ethanolamine → Acetaldehyde + Ammonium in the cytosol. Ethanolamine ammonia-lyase (EC 4.3.1.7), encoded by SAG0159_RS114820 or WP_000572887.1.
- Acetyl-CoA + D-Glucosamine 1-phosphate → N-Acetyl-D-glucosamine 1-phosphate + CoA + H+ in the cytosol. glucosamine-1-phosphate N-acetyltransferase (EC 2.3.1.157), encoded by 1154874.3.1812_5_4.peg.
- ATP + Ammonium + Undecaprenyl-diphospho-N-acetylmuramoyl-(N-acetylglucosamine)-L-alanyl-D-glutamyl-L-lysyl-D-alanyl-D-alanine → ADP + H+ + phosphate + Undecaprenyl-diphospho-N-acetylmuramoyl-(N-acetylglucosamine)-L-alanyl-D-glutaminyl-L-lysyl-D-alanyl-D-alanine in the cytosol. glutamine synthetase (uaaAgld) (EC 6.3.1.2), encoded by SAG0159_RS113565.
- Glycerol 3-phosphate + fa6coa,Iso-C16:0 CoA Isohexadecanoyl-CoA ⇌ 1-hexadecanoyl-sn-glycerol 3-phosphate + CoA in the cytosol. Hexadecanoyl(palmitoyl)-glycerol-3-phosphate O-acyltransferase, encoded by WP_001877125.1 or (SAG0159_RS114700 and SAG0159_RS116195).
- 1,2-Diisoheptadecanoyl-sn-glycerol + UDPglucose ⇌ H+ + Monoglucosyl-1,2 diisoheptadecanoylglycerol + UDP in the cytosol. isoheptadecanoyl-UDP-glucosyltransferase (monoglucosyl), no gene assigned.
- Monoglucosyl-1,2 diisoheptadecanoylglycerol + UDPglucose ⇌ Diglucosyl-1,2 diisoheptadecanoylglycerol + H+ + UDP in the cytosol. isoheptadecanoyl-UDP-glucosyltransferase (diglucosyl), no gene assigned.
- 24 CDPglycerol + Diglucosyl-1,2 diisoheptadecanoylglycerol ⇌ 24 CMP + 24 H+ + Isoheptadecanoyllipoteichoic acid (n=24), linked, unsubstituted in the cytosol. isoheptadecanoyl-lipoteichoic acid synthesis (n=24), linked, unsubstituted (EC 2.7.8.12), no gene assigned.
- Isoheptadecanoyllipoteichoic acid (n=24), linked, unsubstituted + 24 UDPglucose ⇌ 24 H+ + Isoheptadecanoyllipoteichoic acid (n=24), linked, glucose substituted + 24 UDP in the cytosol. Isoheptadecanoyl-lipoteichoic acid synthesis n=24 linked glucose substituted, no gene assigned.
- 24 D-alanine + 24 ATP + Isoheptadecanoyllipoteichoic acid (n=24), linked, unsubstituted → 24 AMP + 24 H2O + Isoheptadecanoyllipoteichoic acid (n=24), linked, D-alanine substituted + 24 Diphosphate in the cytosol. Isoheptadecanoyl-lipoteichoic acid synthesis n=24 unlinked D-alanine substituted, encoded by SAG0159_RS113685.
- Isoheptadecanoyllipoteichoic acid (n=24), linked, unsubstituted + 24 UDP-N-acetyl-alpha-D-glucosamine(2-) ⇌ 24 H+ + Isoheptadecanoyllipoteichoic acid (n=24), linked, N-acetyl-D-glucosamine + 24 UDP in the cytosol. isoheptadecanoyl-lipoteichoic acid synthesis (n=24), linked, N-acetylglucosamine substituted (EC 2.7.8.-), encoded by SAG0159_RS114120.
- D-Glucosamine 1-phosphate ⇌ D-Glucosamine 6-phosphate in the cytosol. phosphoglucosamine mutase (EC 5.4.2.10), encoded by 1154874.3.697_3.peg.
- Glycerol 3-phosphate + Stearoyl-CoA (n-C18:0CoA) → 1-octadecanoyl-sn-glycerol 3-phosphate + CoA in the cytosol. Stearoyl-glycerol-3-phosphate O-acyltransferase, encoded by WP_001877125.1 or (SAG0159_RS116195 and SAG0159_RS114700).
- 1,2-Diacyl-sn-glycerol (dioctadecanoyl, n-C18:0) + UDPglucose → H+ + Monoglucosyl-1,2 distearoylglycerol + UDP in the cytosol. Stearoyl-UDP-glucosyltransferase monoglucosyl, no gene assigned.
- Monoglucosyl-1,2 distearoylglycerol + UDPglucose → Diglucosyl-1,2 distearoylglycerol + H+ + UDP in the cytosol. Stearoyl-UDP-glucosyltransferase diglucosyl, no gene assigned.
- 24 CDPglycerol + Diglucosyl-1,2 distearoylglycerol ⇌ 24 CMP + 24 H+ + Stearoyllipoteichoic acid (n=24), linked, unsubstituted in the cytosol. stearoyl-lipoteichoic acid synthesis (n=24), linked, unsubstituted (EC 2.7.8.12), no gene assigned.
- Stearoyllipoteichoic acid (n=24), linked, unsubstituted + 24 UDPglucose ⇌ 24 H+ + Stearoyllipoteichoic acid (n=24), linked, glucose substituted + 24 UDP in the cytosol. Stearoyl-lipoteichoic acsd synthesis n=24 linked glucose substituted, no gene assigned.
- 24 D-alanine + 24 ATP + Stearoyllipoteichoic acid (n=24), linked, unsubstituted → 24 AMP + 24 H2O + 24 Diphosphate + Stearoyllipoteichoic acid (n=24), linked, D-alanine substituted in the cytosol. Stearoyl-lipoteichoic acid synthesis n=24 unlinked D-alanine substituted, encoded by SAG0159_RS113685.
- Stearoyllipoteichoic acid (n=24), linked, unsubstituted + 24 UDP-N-acetyl-alpha-D-glucosamine(2-) ⇌ 24 H+ + Stearoyllipoteichoic acid (n=24), linked, N-acetyl-D-glucosamine + 24 UDP in the cytosol. stearoyl-lipoteichoic acid synthesis (n=24), linked, N-acetylglucosamine substituted (EC 2.7.8.-), encoded by SAG0159_RS114120.
- Glycerol 3-phosphate + Tetradecanoyl-CoA (n-C14:0CoA) ⇌ 1-tetradecanoyl-sn-glycerol 3-phosphate + CoA in the cytosol. Tetradecanoyl-CoA(myristoyl)-glycerol-3-phosphate O-acyltransferase, encoded by WP_001877125.1 or (SAG0159_RS114700 and SAG0159_RS116195).
- dTDP-4-dehydro-6-deoxy-alpha-D-glucose(2-) → dTDP-4-dehydro-6-deoxy-L-mannose(2-) in the cytosol. DTDP-4-Dehydrorhamnose 3, 5-Epimerase (EC 5.1.3.13), encoded by SAG0159_RS120570 or WP_000139159.1.
- 24 CDPglycerol + Diglucosyl-1,2 dianteisoheptadecanoylglycerol ⇌ Anteisoheptadecanoyllipoteichoic acid (n=24), linked, unsubstituted + 24 CMP + 24 H+ in the cytosol. anteisoheptadecanoyl-lipoteichoic acid synthesis (n=24), linked, unsubstituted (EC 2.7.8.12), no gene assigned.
- Anteisoheptadecanoyllipoteichoic acid (n=24), linked, unsubstituted + 24 UDPglucose ⇌ Anteisoheptadecanoyllipoteichoic acid (n=24), linked, glucose substituted + 24 H+ + 24 UDP in the cytosol. Anteisoheptadecanoyl-lipoteichoic acid synthesis n=24 linked glucose substituted, no gene assigned.
- Anteisoheptadecanoyllipoteichoic acid (n=24), linked, unsubstituted + 24 D-alanine + 24 ATP → Anteisoheptadecanoyllipoteichoic acid (n=24), linked, D-alanine substituted + 24 AMP + 24 H2O + 24 Diphosphate in the cytosol. Anteisoheptadecanoyl-lipoteichoic acid synthesis n=24 unlinked D-alanine substituted, encoded by SAG0159_RS113685.
- Anteisoheptadecanoyllipoteichoic acid (n=24), linked, unsubstituted + 24 UDP-N-acetyl-alpha-D-glucosamine(2-) ⇌ Anteisoheptadecanoyllipoteichoic acid (n=24), linked, N-acetyl-D-glucosamine + 24 H+ + 24 UDP in the cytosol. anteisoheptadecanoyl-lipoteichoic acid synthesis (n=24), linked, N-acetylglucosamine substituted (EC 2.7.8.-), encoded by SAG0159_RS114120.
- 24 D-alanine + 24 ATP + Myristoyllipoteichoic acid (n=24), linked, unsubstituted → 24 AMP + 24 H2O + Myristoyllipoteichoic acid (n=24), linked, D-alanine substituted + 24 Diphosphate in the cytosol. Myristoyl-lipoteichoic acid synthesis n=24 unlinked D-alanine substituted, encoded by SAG0159_RS113685.
- 24 D-alanine + 24 ATP + Palmitoyllipoteichoic acid (n=24), linked, unsubstituted → 24 AMP + 24 H2O + Palmitoyllipoteichoic acid (n=24), linked, D-alanine substituted + 24 Diphosphate in the cytosol. Palmitoyl-lipoteichoic acid synthesis n=24 unlinked D-alanine substituted, encoded by SAG0159_RS113685.
- Anteisopentadecanoyllipoteichoic acid (n=24), linked, unsubstituted + 24 D-alanine + 24 ATP → Anteisopentadecanoyllipoteichoic acid (n=24), linked, D-alanine substituted + 24 AMP + 24 H2O + 24 Diphosphate in the cytosol. Anteisopentadecanoyl-lipoteichoic acid synthesis n=24 unlinked D-alanine substituted, encoded by SAG0159_RS113685.
- 24 D-alanine + 24 ATP + Isotetradecanoyllipoteichoic acid (n=24), linked, unsubstituted → 24 AMP + 24 H2O + Isotetradecanoyllipoteichoic acid (n=24), linked, D-alanine substituted + 24 Diphosphate in the cytosol. Isotetradecanoyl-lipoteichoic acid synthesis n=24 unlinked D-alanine substituted, encoded by SAG0159_RS113685.
- 24 D-alanine + 24 ATP + Isopentadecanoyllipoteichoic acid (n=24), linked, unsubstituted → 24 AMP + 24 H2O + Isopentadecanoyllipoteichoic acid (n=24), linked, D-alanine substituted + 24 Diphosphate in the cytosol. Isopentadecanoyl-lipoteichoic acid synthesis n=24 unlinked D-alanine substituted, encoded by SAG0159_RS113685.
- 24 D-alanine + 24 ATP + Isohexadecanoyllipoteichoic acid (n=24), linked, unsubstituted → 24 AMP + 24 H2O + Isohexadecanoyllipoteichoic acid (n=24), linked, D-alanine substituted + 24 Diphosphate in the cytosol. Isohexadecanoyl-lipoteichoic acid synthesis n=24 unlinked D-alanine substituted, encoded by SAG0159_RS113685.
- Myristoyllipoteichoic acid (n=24), linked, unsubstituted + 24 UDP-N-acetyl-alpha-D-glucosamine(2-) ⇌ 24 H+ + Myristoyllipoteichoic acid (n=24), linked, N-acetyl-D-glucosamine + 24 UDP in the cytosol. myristoyl-lipoteichoic acid synthesis (n=24), linked, N-acetylglucosamine substituted (EC 2.7.8.-), encoded by SAG0159_RS114120.
- Palmitoyllipoteichoic acid (n=24), linked, unsubstituted + 24 UDP-N-acetyl-alpha-D-glucosamine(2-) ⇌ 24 H+ + Palmitoyllipoteichoic acid (n=24), linked, N-acetyl-D-glucosamine + 24 UDP in the cytosol. palmitoyl-lipoteichoic acid synthesis (n=24), linked, N-acetylglucosamine substituted (EC 2.7.8.-), encoded by SAG0159_RS114120.
- Anteisopentadecanoyllipoteichoic acid (n=24), linked, unsubstituted + 24 UDP-N-acetyl-alpha-D-glucosamine(2-) ⇌ Anteisopentadecanoyllipoteichoic acid (n=24), linked, N-acetyl-D-glucosamine + 24 H+ + 24 UDP in the cytosol. anteisopentadecanoyl-lipoteichoic acid synthesis (n=24), linked, N-acetylglucosamine substituted (EC 2.7.8.-), encoded by SAG0159_RS114120.
- Isotetradecanoyllipoteichoic acid (n=24), linked, unsubstituted + 24 UDP-N-acetyl-alpha-D-glucosamine(2-) ⇌ 24 H+ + Isotetradecanoyllipoteichoic acid (n=24), linked, N-acetyl-D-glucosamine + 24 UDP in the cytosol. isotetradecanoyl-lipoteichoic acid synthesis (n=24), linked, N-acetylglucosamine substituted (EC 2.7.8.-), encoded by SAG0159_RS114120.
- Isopentadecanoyllipoteichoic acid (n=24), linked, unsubstituted + 24 UDP-N-acetyl-alpha-D-glucosamine(2-) ⇌ 24 H+ + Isopentadecanoyllipoteichoic acid (n=24), linked, N-acetyl-D-glucosamine + 24 UDP in the cytosol. isopentadecanoyl-lipoteichoic acid synthesis (n=24), linked, N-acetylglucosamine substituted (EC 2.7.8.-), encoded by SAG0159_RS114120.
- Isohexadecanoyllipoteichoic acid (n=24), linked, unsubstituted + 24 UDP-N-acetyl-alpha-D-glucosamine(2-) ⇌ 24 H+ + Isohexadecanoyllipoteichoic acid (n=24), linked, N-acetyl-D-glucosamine + 24 UDP in the cytosol. isohexadecanoyl-lipoteichoic acid synthesis (n=24), linked, N-acetylglucosamine substituted (EC 2.7.8.-), encoded by SAG0159_RS114120.
- H+ + NADPH + UDP-N-acetyl-3-O-(1-carboxyvinyl)-D-glucosamine → NADP+ + UDP-N-acetylmuramate in the cytosol. UDP-N-acetylenolpyruvoylglucosamine reductase (EC 1.1.1.158), encoded by murB or SAG0159_RS115955.
- L-alanine + ATP + UDP-N-acetylmuramate → ADP + H+ + phosphate + UDP-N-acetylmuramoyl-L-alanine in the cytosol. UDP-N-acetylmuramoyl-L-alanine synthetase (EC 6.3.2.8), encoded by SAG0159_RS112815.
- ATP + D-Glutamate + UDP-N-acetylmuramoyl-L-alanine → ADP + H+ + phosphate + UDP-N-acetylmuramoyl-L-alanyl-D-glutamate in the cytosol. UDP-N-acetylmuramoyl-L-alanyl-D-glutamate synthetase (EC 6.3.2.9), encoded by murD or SAG0159_RS118870.
- ATP + L-lysine + UDP-N-acetylmuramoyl-L-alanyl-D-glutamate ⇌ ADP + H+ + phosphate + UDP-N-acetylmuramoyl-L-alanyl-alpha-D-glutamyl-L-lysine in the cytosol. UDP-N-acetylmuramoyl-L-alanyl-D-glutamate:L-lysine ligase, encoded by SAG0159_RS119285 or QOR44_RS02240.
- meso-2,6-Diaminoheptanedioate + ATP + UDP-N-acetylmuramoyl-L-alanyl-D-glutamate → ADP + H+ + phosphate + UDP-N-acetylmuramoyl-L-alanyl-D-gamma-glutamyl-meso-2,6-diaminopimelate in the cytosol. UDP-N-acetylmuramoyl-L-alanyl-D-glutamyl-meso-2,6-diaminopimelate synthetase (EC 6.3.2.13), no gene assigned.
- D-Alanyl-D-alanine + ATP + UDP-N-acetylmuramoyl-L-alanyl-D-gamma-glutamyl-meso-2,6-diaminopimelate → ADP + H+ + phosphate + UDP-N-acetylmuramoyl-L-alanyl-D-glutamyl-meso-2,6-diaminopimeloyl-D-alanyl-D-alanine in the cytosol. UDP-N-acetylmuramoyl-L-alanyl-D-glutamyl-meso-2,6-diaminopimeloyl-D-alanyl-D-alanine synthetase (EC 6.3.2.15), no gene assigned.
- Farnesyl diphosphate + 8 Isopentenyl diphosphate → 8 Diphosphate + Undecaprenyl diphosphate in the cytosol. Undecaprenyl diphosphate synthase (EC 2.5.1.31), encoded by SAG0159_RS120085.